0_base (AuReMe/MeneVal): Pyrimidine metabolism
Organism: an organism or community that the file does not name
10 reactions and 8 genes.
The model file names no subsystems; reactions are grouped by the subsystem or pathway that their identifiers have in BiGG, VMH, KEGG or MetaCyc, so a group may be only a fragment of its pathway.

1. Uridine kinase (CYTIDINEKIN-RXN)
   GTP + cytidine -> CMP + GDP + H+  (cytosol)
   Genes: c2593

2. 5,6-Dihydrouracil:NAD+ oxidoreductase (DIHYDROURACIL-DEHYDROGENASE-NAD+-RXN)
   5,6-dihydrouracil + NAD+ <-> NADH + uracil + H+  (cytosol)
   Genes: c0524

3. Putative conserved protein (RXN-14091)
   H2O + uridine 2'3'-cyclic monophosphate -> H+ + uridine 3'-monophosphate  (cytosol)
   Genes: (c4896) or (c5312)

4. Putative conserved protein (RXN-14112)
   H2O + cytidine 2',3'-cyclic monophosphate -> H+ + cytidine-3'-monophosphate  (cytosol)
   Genes: (c4896) or (c5312)

5. Cytosine deaminase (RXN-14197)
   5-methylcytosine + H2O + H+ -> ammonium + thymine  (cytosol)
   Genes: c0456

6. 5,6-Dihydrothymine:NAD+ oxidoreductase (RXN0-6565)
   NAD+ + 5,6-dihydrothymine <-> NADH + thymine + H+  (cytosol)
   Genes: c0524

7. GTP:uridine 5'-phosphotransferase (URKI-RXN)
   GTP + uridine -> UMP + GDP + H+  (cytosol)
   Genes: c2593

8. UTP diphosphohydrolase (RXN-12196)
   H2O + UTP -> phosphate + H+ + UDP  (cytosol)
   Genes: c3540

9. Deoxycytidine triphosphate deaminase (RXN-14118)
   CTP + H+ + H2O -> ammonium + UTP  (cytosol)
   Genes: c2592

10. CTP synthase (RXN-14325)
   UTP + ammonium + ATP -> phosphate + CTP + ADP + 2 H+  (cytosol)
   Genes: c3345